One subsystem of 490.6 (emmamglass/Bacterial_Pathogens_GENRE_Database), a genome-scale metabolic model of Neisseria sicca: 17 reactions and 9 genes.
The model file names no subsystems; reactions are grouped by the subsystem or pathway that their identifiers have in BiGG, VMH, KEGG or MetaCyc, so a group may be only a fragment of its pathway.
The model names genes by KEGG entries, such as nsi:A6J88_00810. These are probably homologs, not this organism's own genes.

reaction | equation | compartment | EC | gene rule | PMID
3-Hydroxy-2-methylpropanoate:NAD+ oxidoreductase | (2R)-3-hydroxy-2-methylpropanoate + NAD <-> (2S)-2-methyl-3-oxopropanoate + NADH + H+ | cytosol | 1.1.1.31, 1.1.1.35 | nsi:A6J88_00810 | -
2-Methylbutanoyl-Coa:(Acceptor) Oxidoreductase | 2-Methylbutyryl-CoA + A <-> Tiglyl-CoA + AH2 | cytosol | 1.3.8.1, 1.3.99.12, 1.3.99.3 | chel:AL346_13345 or fnu:FN1424 or sphz:E3D81_05400 | -
Unsaturated Acyl-Coa Hydratase | 2-methyl-3-hydroxy-butyryl-CoA <-> H2O + Tiglyl-CoA | cytosol | 4.2.1.17 | dex:HWD60_13890 | -
2-methylpropanoyl-CoA:(acceptor) 2,3-oxidoreductase | Isobutyryl-CoA + A <-> Methacrylyl-CoA + AH2 | cytosol | 1.3.8.1, 1.3.99.-, 1.3.99.12 | chel:AL346_13345 or fnu:FN1424 or sphz:E3D81_05400 | -
(S)-3-Hydroxyisobutyryl-CoA hydro-lyase | H2O + Methacrylyl-CoA <-> (S)-3-Hydroxyisobutyryl-CoA | cytosol | 4.2.1.17 | dex:HWD60_13890 | -
Isovaleryl-Coa Dehydrogenase | Isovaleryl-CoA + FAD <-> Dimethylacryloyl-CoA + FADH2 | cytosol | 1.3.8.4, 1.3.99.10, 1.3.99.3 | chel:AL346_13345 or llu:AKJ09_04440 or sphz:E3D81_05400 | -
Enoyl-Coa Hydratase, 3-Hydroxyisovaleryl-Coa Forming | H2O + Dimethylacryloyl-CoA <-> 3-Hydroxyisovaleryl-CoA | cytosol | 4.2.1.17 | dex:HWD60_13890 | -
(S)-Methylmalonate semialdehyde:NAD+ oxidoreductase | 3-Oxo-2-methylpropanoate + H2O + NAD <-> Methylmalonate + NADH + 2 H+ | cytosol | 1.2.1.3 | nsi:A6J88_06175 | -
Valine Transaminase | 2-Oxoglutarate + L-Valine <-> L-Glutamate + 3-Methyl-2-oxobutanoate | cytosol | 2.6.1.42, 2.6.1.6 | nsi:A6J88_05930 | -
Isoleucine Transaminase | 2-Oxoglutarate + L-Isoleucine <-> 3MOP + L-Glutamate | cytosol | 2.6.1.42 | nsi:A6J88_05930 | -
BRANCHED-CHAINAMINOTRANSFERLEU-RXN | 2-Oxoglutarate + L-Leucine <-> 4MOP + L-Glutamate | cytosol | 2.6.1.42, 2.6.1.6, 2.6.1.67 | nsi:A6J88_05930 | -
3-methyl-2-oxobutanoate dehydrogenase, 4-Methyl-2-oxopentanoate transforming | TPP + H+ + 4MOP <-> 3-Methyl-1-hydroxybutyl-TPP + CO2 | cytosol | 1.2.4.4 | sta:STHERM_c19760 | -
rxn07433 | Lipoamide + 3-Methyl-1-hydroxybutyl-TPP <-> S-(3-Methylbutanoyl)-dihydrolipoamide-E + TPP + H+ | cytosol | 1.2.4.4 | sta:STHERM_c19760 | -
rxn07435 | 2-Methyl-1-hydroxybutyl-TPP + Lipoamide <-> S-(2-Methylbutanoyl)-dihydrolipoamide-E + TPP + H+ | cytosol | 1.2.4.4 | sta:STHERM_c19760 | -
3-methyl-2-oxobutanoate dehydrogenase, 3-Methyl-2-oxopentanoate transforming | TPP + H+ + 3MOP <-> CO2 + 2-Methyl-1-hydroxybutyl-TPP | cytosol | 1.2.4.4 | sta:STHERM_c19760 | -
3-methyl-2-oxobutanoate dehydrogenase, 2-Methyl-1-hydroxypropyl-ThPP transforming | 2-Methyl-1-hydroxypropyl-TPP + Lipoamide <-> TPP + S-(2-Methylpropionyl)-dihydrolipoamide | cytosol | 1.2.4.4 | sta:STHERM_c19760 | -
3-methyl-2-oxobutanoate dehydrogenase | TPP + H+ + 3-Methyl-2-oxobutanoate <-> CO2 + 2-Methyl-1-hydroxypropyl-TPP | cytosol | 1.2.4.4 | sta:STHERM_c19760 | -

Genes: nsi:A6J88_00810, chel:AL346_13345, fnu:FN1424, sphz:E3D81_05400, llu:AKJ09_04440, dex:HWD60_13890, nsi:A6J88_06175, nsi:A6J88_05930, sta:STHERM_c19760

Subsystem: Valine, leucine and isoleucine degradation